One subsystem of AGORA 1.03 Odoribacter laneus YIT 12061, a genome-scale metabolic model of Odoribacter laneus YIT 12061: 66 reactions and 34 genes.

1. 2,3-Cyclic UMP 3-nucleotidohydrolase
   2,3-cyclic UMP(1-) + H2O => 3-UMP(2-) + H+  (cytosol)
   Genes: g.27487.CDS.3218 or g.27487.CDS.3217

2. 2,3-Cyclic CMP 3-nucleotidohydrolase
   2,3-Cyclic CMP + H2O => 3-cmp + H+  (cytosol)
   Genes: g.27487.CDS.3217 or g.27487.CDS.3218

3. 2,3-Cyclic AMP 3-nucleotidohydrolase
   2,3-Cyclic AMP + H2O => 3-AMP(2-) + H+  (cytosol)
   Genes: g.27487.CDS.3217 or g.27487.CDS.3218

4. 2,3-Cyclic GMP 3-nucleotidohydrolase
   2,3-Cyclic GMP + H2O => 3-GMP + H+  (cytosol)
   Genes: g.27487.CDS.3218 or g.27487.CDS.3217

5. deoxycytidine kinase
   ATP + Deoxycytidine <=> ADP + dCMP + H+  (cytosol)

6. Cytidylate Kinase (dCMP), EC 2.7.4.13, 2.7.4.14, 2.7.4.25
   ATP + dCMP <=> ADP + dCDP  (cytosol)
   Genes: g.27487.CDS.2267 or g.27487.CDS.1845

7. adenylate kinase (dCTP)
   AMP + dCTP <=> ADP + dCDP  (cytosol)
   Genes: 742817.3.peg.816

8. Nucleoside-Diphosphate Kinase (ATP:dCDP), EC 2.7.4.6
   ATP + dCDP <=> ADP + dCTP  (cytosol)

9. Adenylate Kinase, EC 2.7.4.3
   AMP + ATP <=> 2 ADP  (cytosol)
   Genes: 742817.3.peg.816

10. Adentylate Kinase (GTP), EC 2.7.4.10, 2.7.4.4
   AMP + GTP <=> ADP + GDP  (cytosol)
   Genes: 742817.3.peg.816

11. ADPribose Diphosphatase, EC 3.6.1.13
   ADPribose + H2O => AMP + 2 H+ + alpha-D-Ribose 5-phosphate  (cytosol)
   Genes: g.27487.CDS.1494 or g.27487.CDS.1324

12. Adenylyl-Selenate Kinase, EC 2.7.1.25
   Adenylylselenate + ATP => 3-Phosphoadenylylselenate + ADP + H+  (cytosol)
   Genes: 742817.3.peg.850

13. Adenylosuccinate Synthase, EC 6.3.4.4
   L-aspartate(1-) + GTP + IMP => N6-(1,2-Dicarboxyethyl)-AMP + GDP + 2 H+ + phosphate  (cytosol)
   Genes: 742817.3.peg.2112

14. AMP nucleosidase, EC 3.2.2.4
   AMP + H2O => Adenine + alpha-D-Ribose 5-phosphate  (cytosol)
   Genes: g.27487.CDS.1578

15. adenine deaminase, EC 3.5.4.2
   Adenine + H2O + H+ => Hypoxanthine + Ammonium  (cytosol)
   Genes: g.27487.CDS.2614

16. Purine-Nucleoside Phosphorylase (Adenosine), EC 2.4.2.1
   Adenosine + phosphate <=> Adenine + alpha-D-Ribose 1-phosphate  (cytosol)
   Genes: g.27487.CDS.2187 or g.27487.CDS.3034

17. Purine-Nucleoside Phosphorylase (Xanthosine), EC 2.4.2.-, 2.4.2.1
   phosphate + xanthosine <=> alpha-D-Ribose 1-phosphate + Xanthine  (cytosol)
   Genes: g.27487.CDS.2187 or g.27487.CDS.3034

18. 3, 5-Bisphosphate Nucleotidase, EC 3.1.3.7, 3.1.3.97
   H2O + adenosine 3,5-bismonophosphate(4-) => AMP + phosphate  (cytosol)
   Genes: g.27487.CDS.776

19. ATPcytidine 5-Phosphotransferase, EC 2.7.1.213, 2.7.1.48
   ATP + Cytidine => ADP + CMP + H+  (cytosol)
   Genes: g.27487.CDS.2356 or g.27487.CDS.3212

20. cytidine kinase (GTP), EC 2.7.1.213, 2.7.1.48
   Cytidine + GTP => CMP + GDP + H+  (cytosol)
   Genes: g.27487.CDS.2356 or g.27487.CDS.3212

21. Cytidylate Kinase (CMP), EC 2.7.4.14, 2.7.4.25
   ATP + CMP <=> ADP + CDP  (cytosol)
   Genes: g.27487.CDS.2267 or g.27487.CDS.1845

22. adenylate kinase (CTP)
   AMP + CTP <=> ADP + CDP  (cytosol)
   Genes: 742817.3.peg.816

23. Nucleoside-Diphosphate Kinase (ATP:CDP), EC 2.7.4.6
   ATP + CDP <=> ADP + CTP  (cytosol)

24. Deoxyuridine Kinase (ATP:Deoxyuridine), EC 2.7.1.145, 2.7.1.21
   ATP + Deoxyuridine => ADP + dUMP + H+  (cytosol)
   Genes: g.27487.CDS.1843

25. Thymidylate Synthase, EC 2.1.1.45
   dUMP + 5,10-Methylenetetrahydrofolate => 7,8-Dihydrofolate + dTMP  (cytosol)
   Genes: g.27487.CDS.1149

26. DTMP Kinase, EC 2.7.4.12, 2.7.4.13, 2.7.4.9
   ATP + dTMP => ADP + dTDP  (cytosol)
   Genes: unknown gene

27. adenylate kinase (dTTP)
   AMP + dTTP <=> ADP + dTDP  (cytosol)
   Genes: 742817.3.peg.816

28. Nucleoside-Diphosphate Kinase (ATP:dTDP), EC 2.7.4.6
   ATP + dTDP <=> ADP + dTTP  (cytosol)

29. Nucleoside triphosphate pyrophosphorylase (dttp), EC 3.6.1.19, 3.6.1.9
   dTTP + H2O => dTMP + H+ + Diphosphate  (cytosol)

30. ATP:dUMP Phosphotransferase
   ATP + dUMP <=> ADP + dUDP  (cytosol)
   Genes: g.27487.CDS.2502 or g.27487.CDS.2445

31. adenylate kinase (dUTP)
   AMP + dUTP <=> ADP + dUDP  (cytosol)
   Genes: 742817.3.peg.816

32. Nucleoside-Diphosphate Kinase (ATP:dUDP), EC 2.7.4.6
   ATP + dUDP <=> ADP + dUTP  (cytosol)

33. Deoxyuridine Phosphorylase, EC 2.4.2.1, 2.4.2.2, 2.4.2.3
   Deoxyuridine + phosphate <=> 2-Deoxy-D-ribose 1-phosphate + uracil  (cytosol)
   Genes: g.27487.CDS.3034 or g.27487.CDS.2187

34. IMP Dehydrogenase, EC 1.1.1.205
   H2O + IMP + NAD+ => H+ + NADH + Xanthosine 5-phosphate  (cytosol)
   Genes: 742817.3.peg.1039 or 742817.3.peg.1485

35. GMP Synthase, EC 6.3.5.2
   ATP + L-glutamine + H2O + Xanthosine 5-phosphate => AMP + L-glutamate(1-) + GMP + 2 H+ + Diphosphate  (cytosol)
   Genes: 742817.3.peg.862

36. Guanylate Kinase (GMP:ATP), EC 2.7.4.8
   ATP + GMP <=> ADP + GDP  (cytosol)
   Genes: g.27487.CDS.2445 or g.27487.CDS.2445

37. guanylate kinase (GMPdATP), EC 2.7.4.8
   dATP + GMP <=> dADP + GDP  (cytosol)
   Genes: g.27487.CDS.2445

38. adenylate kinase (dATP)
   AMP + dATP <=> ADP + dADP  (cytosol)
   Genes: 742817.3.peg.816

39. Nucleoside-Diphosphate Kinase (ATP:dADP), EC 2.7.4.6
   ATP + dADP <=> ADP + dATP  (cytosol)

40. ATP:AMP Phosphotransferase Ec:2.7.4.11
   ATP + dAMP(2-) <=> ADP + dADP  (cytosol)
   Genes: g.27487.CDS.240

41. 5-Nucleotidase (GMP), EC 3.1.3.5
   GMP + H2O => Guanosine + phosphate  (cytosol)
   Genes: g.27487.CDS.345 or g.27487.CDS.3218

42. Guanosine Aminohydrolase, EC 3.5.4.15
   Guanosine + H2O + H+ <=> Ammonium + xanthosine  (cytosol)
   Genes: g.27487.CDS.1420

43. 5-Nucleotidase (XMP), EC 3.1.3.5
   H2O + Xanthosine 5-phosphate => phosphate + xanthosine  (cytosol)
   Genes: g.27487.CDS.3218 or g.27487.CDS.345

44. Nucleoside-Diphosphate Kinase (ATP:GDP), EC 2.7.4.6
   ATP + GDP <=> ADP + GTP  (cytosol)

45. Nucleoside-Diphosphate Kinase (ATP:UDP), EC 2.7.4.6
   ATP + UDP <=> ADP + UTP  (cytosol)

46. CTP Synthase (NH3), EC 6.3.4.2
   ATP + Ammonium + UTP => ADP + CTP + 2 H+ + phosphate  (cytosol)
   Genes: g.27487.CDS.1038 or g.27487.CDS.2612

47. UTPcytidine 5-phosphotransferase
   Cytidine + UTP => CMP + H+ + UDP  (cytosol)
   Genes: g.27487.CDS.2356 or g.27487.CDS.3212

48. Uridine triphosphate:AMP phosphotransferase
   AMP + UTP <=> ADP + UDP  (cytosol)
   Genes: 742817.3.peg.816

49. 5-Nucleotidase (dAMP), EC 3.1.3.5, 3.1.3.89
   dAMP(2-) + H2O => 2-deoxyadenosine + phosphate  (cytosol)
   Genes: g.27487.CDS.3218 or g.27487.CDS.345

50. 5-Nucleotidase (AMP), EC 3.1.3.5
   AMP + H2O => Adenosine + phosphate  (cytosol)
   Genes: g.27487.CDS.3218 or g.27487.CDS.345

51. Adenosine Kinase, EC 2.7.1.20, 2.7.1.74
   Adenosine + ATP => ADP + AMP + H+  (cytosol)
   Genes: g.27487.CDS.1893

52. guanosine-3,5-bis(diphosphate) 3-diphosphatase, EC 3.1.7.2
   H2O + Guanosine 3,5-bis(diphosphate) => GDP + Diphosphate  (cytosol)
   Genes: g.27487.CDS.2000

53. ribonucleoside-triphosphate reductase (ATP), EC 1.17.4.2
   ATP + Reduced thioredoxin => dATP + H2O + Oxidized thioredoxin  (cytosol)
   Genes: unknown gene

54. Sulfate Adenylyltransferase, EC 2.7.7.4
   ATP + H+ + sulfate => 5-adenylyl sulfate(2-) + Diphosphate  (cytosol)
   Genes: g.27487.CDS.277 or g.27487.CDS.506

55. Adenylyl-Sulfate Kinase, EC 2.7.1.25
   5-adenylyl sulfate(2-) + ATP => ADP + H+ + Phosphoadenosine phosphosulfate  (cytosol)
   Genes: 742817.3.peg.850

56. Thymidine Kinase (ATP:Thymidine), EC 2.7.1.145, 2.7.1.21
   ATP + Thymidine => ADP + dTMP + H+  (cytosol)
   Genes: g.27487.CDS.1843

57. UMP Kinase, EC 2.7.4.14, 2.7.4.22, 2.7.4.4
   ATP + UMP <=> ADP + UDP  (cytosol)
   Genes: 742817.3.peg.2563

58. adenylate kinase (Inorganic triphosphate), EC 2.7.4.3
   AMP + triphosphate(5-) <=> ADP + Diphosphate  (cytosol)
   Genes: g.27487.CDS.240

59. adenylate kinase (dGTP)
   AMP + dGTP <=> ADP + dGDP  (cytosol)
   Genes: 742817.3.peg.816

60. Deoxyguanylate Kinase (dGMP:ATP), EC 2.7.4.12, 2.7.4.13, 2.7.4.8
   ATP + dGMP <=> ADP + dGDP  (cytosol)
   Genes: g.27487.CDS.2445 or g.27487.CDS.2445

61. Nucleoside-Diphosphate Kinase (ATP:dGDP), EC 2.7.4.6
   ATP + dGDP <=> ADP + dGTP  (cytosol)

62. Nucleoside triphosphate tripolyhydrolase, EC 3.1.5.1
   dGTP + H2O => Deoxyguanosine + triphosphate(5-)  (cytosol)
   Genes: g.27487.CDS.1216

63. ATP:Deoxyguanosine 5-Phosphotransferase
   ATP + Deoxyguanosine => ADP + dGMP + H+  (cytosol)

64. 5-Nucleotidase (dGMP), EC 3.1.3.5, 3.1.3.89
   dGMP + H2O => Deoxyguanosine + phosphate  (cytosol)
   Genes: g.27487.CDS.345 or g.27487.CDS.3218

65. ITPcytidine 5-phosphotransferase
   Cytidine + ITP(3-) => CMP + H+ + IDP(3-)  (cytosol)
   Genes: g.27487.CDS.2267 or g.27487.CDS.1845

66. Nucleoside-Diphosphate Kinase (ATP:IDP), EC 2.7.4.6
   ATP + IDP(3-) <=> ADP + ITP(3-)  (cytosol)

Subsystem: Nucleotide interconversion